One subsystem of AGORA2 Enterococcus faecalis B1290, a genome-scale metabolic model of Enterococcus faecalis B1290, version 2.01: 9 reactions and 10 genes.

1. tRNA uracil 4-sulfurtransferase
   Adenylyl-[ThiS protein] + S-sulfanylcysteine-[IscS protein] + NADPH ⇌ AMP + HS-[IscS protein] + NADP+ + Thiocarboxy-[ThiS protein]  (cytosol)
   Genes: 1151209.3.3078_15.peg

2. thiazole phosphate synthesis
   ATP + L-cysteine + 1-deoxy-D-xylulose 5-phosphate + L-tyrosine → 4-Hydroxy-benzyl alcohol + 4-Methyl-5-(2-phosphoethyl)-thiazole + L-alanine + AMP + CO2 + H2O + H+ + Diphosphate  (cytosol)
   Genes: unknown genes and (QAG_RS09005 or QAG_RS10990)

3. thiamine-phosphate diphosphorylase, EC 2.5.1.3
   2-Methyl-4-amino-5-hydroxymethylpyrimidine diphosphate + 4-Methyl-5-(2-phosphoethyl)-thiazole + H+ → Diphosphate + Thiamin monophosphate  (cytosol)
   Genes: QAG_RS12190

4. Thiamine-phosphate diphosphorylase
   2-Methyl-4-amino-5-hydroxymethylpyrimidine diphosphate + 4-Methyl-5-[2-(phosphonooxy)ethyl]-1,3-thiazole-2-carboxylate + 2 H+ ⇌ CO2 + Diphosphate + Thiamin monophosphate  (cytosol)
   Genes: 1151209.3.1595_5.peg

5. Thiamin Pyrophosphokinase (Ec 2.7.6.2)
   ATP + Thiamin → AMP + H+ + Thiamine diphosphate  (cytosol)
   Genes: QAG_RS16380

6. thiaminase, EC 3.5.99.2
   H2O + Thiamin → 4-Amino-5-hydroxymethyl-2-methylpyrimidine + 4-Methyl-5-(2-hydroxyethyl)-thiazole + H+  (cytosol)
   Genes: QAG_RS12145

7. hydroxymethylpyrimidine kinase (ATP), EC 2.7.1.49
   4-Amino-5-hydroxymethyl-2-methylpyrimidine + ATP → 4-Amino-2-methyl-5-phosphomethylpyrimidine + ADP + H+  (cytosol)
   Genes: QAG_RS12185

8. phosphomethylpyrimidine kinase, EC 2.7.4.7
   4-Amino-2-methyl-5-phosphomethylpyrimidine + ATP → 2-Methyl-4-amino-5-hydroxymethylpyrimidine diphosphate + ADP  (cytosol)
   Genes: 1151209.3.1594_18.peg

9. hydroxyethylthiazole kinase, EC 2.7.1.50
   4-Methyl-5-(2-hydroxyethyl)-thiazole + ATP → 4-Methyl-5-(2-phosphoethyl)-thiazole + ADP + H+  (cytosol)
   Genes: QAG_RS12195

Subsystem: Thiamine metabolism